Model Exported from COBRA Toolbox (emilpaulitz/PCM): terpenoid backbone biosynthesis, MEP/DOXP pathway
Organism: Arabidopsis thaliana
6 reactions and 4 genes.

reaction | equation | compartment | EC | gene rule | PMID
1-deoxy-D-xylulose-5-phosphate_isomeroreductase | NADP+ + 2-C-Methyl-D-erythritol_4-phosphate <-> NADPH + H+, proton + 1-Deoxy-D-xylulose_5-phosphate | chloroplast | 1.1.1.267 | lcl_JACBKZ010000001.1_prot_KAF5961911.1_2995 | -
1-deoxy-D-xylulose-5-phosphate_synthase | Pyruvate + H+, proton + Glyceraldehyde 3-phosphate -> CO2, carbon dioxide + 1-Deoxy-D-xylulose_5-phosphate | chloroplast | 2.2.1.7 | HYC85_005054 or lcl_JACBKZ010000005.1_prot_KAF5951026.1_1790 | -
2-C-methyl-D-erythritol 4-phosphate cytidylyltransferase | Cytidine triphosphate + H+, proton + 2-C-Methyl-D-erythritol_4-phosphate <-> Diphosphate, Pyrophosphate + 4-Cytidine_5-diphospho-2-C-methyl-D-erythritol | chloroplast | 2.7.7.60 | HYC85_010045 | -
CDP-ME_kinase | Adenosine 5-triphosphate + 4-Cytidine_5-diphospho-2-C-methyl-D-erythritol -> Adenosine 5-diphosphate + H+, proton + 2-Phospho-4-cytidine_5-diphospho-2-C-methyl-D-erythritol | chloroplast | 2.7.1.148 | - | -
(E)-4-hydroxy-3-methylbut-2-enyl-diphosphate synthase | H+, proton + 2 Reduced ferredoxin + 2-C-Methyl-D-erythritol 2 4-cyclodiphosphate -> H2O, water + 2 Oxidized ferredoxin + [PR0101] 1-Hydroxy-2-methyl-2-butenyl_4-diphosphate | chloroplast | 1.17.7.1 | - | -
dimethylallyltranstransferase_d0 | [PR0101] Isopentenyl_diphosphate + Dimethylallyl_diphosphate -> Diphosphate, Pyrophosphate + Geranyl_diphosphate | chloroplast | 2.5.1.1 | - | -

Genes: HYC85_005054, lcl_JACBKZ010000005.1_prot_KAF5951026.1_1790, lcl_JACBKZ010000001.1_prot_KAF5961911.1_2995, HYC85_010045